AGORA2 Veillonella sp oral taxon 158 str F0412: Fatty acid oxidation
Organism: Veillonella sp oral taxon 158 str F0412
9 reactions and 5 genes.

1. acetyl-CoA C-acyltransferase (butanoyl-CoA) (r) (ACACT2r), EC 2.3.1.16
   Acetyl-CoA + Butanoyl-CoA ⇌ 3-Oxohexanoyl-CoA + CoA  (cytosol)
   Genes: Veillonella_sp_oral_taxon_158_str_F0412__.RAST.CDS.1903 or Veillonella_sp_oral_taxon_158_str_F0412__.RAST.CDS.1903
   MetaNetX MNXR343

2. acetyl-CoA C-acyltransferase (hexanoyl-CoA) (r) (ACACT3r), EC 2.3.1.16
   Acetyl-CoA + Hexanoyl-CoA (n-C6:0CoA) ⇌ 3-Oxooctanoyl-CoA + CoA  (cytosol)
   Genes: Veillonella_sp_oral_taxon_158_str_F0412__.RAST.CDS.1903
   MetaNetX MNXR344

3. acetyl-CoA C-acyltransferase (octanoyl-CoA) (r) (ACACT4r), EC 2.3.1.16
   Acetyl-CoA + Octanoyl-CoA (n-C8:0CoA) ⇌ 3-Oxodecanoyl-CoA + CoA  (cytosol)
   Genes: Veillonella_sp_oral_taxon_158_str_F0412__.RAST.CDS.1903
   MetaNetX MNXR345

4. acetyl-CoA C-acyltransferase (decanoyl-CoA) (r) (ACACT5r), EC 2.3.1.16
   Acetyl-CoA + Decanoyl-CoA (n-C10:0CoA) ⇌ 3-Oxododecanoyl-CoA + CoA  (cytosol)
   Genes: Veillonella_sp_oral_taxon_158_str_F0412__.RAST.CDS.1903
   MetaNetX MNXR346

5. acetyl-CoA C-acyltransferase (dodecanoyl-CoA) (r) (ACACT6r), EC 2.3.1.16
   Acetyl-CoA + Dodecanoyl-CoA (n-C12:0CoA) ⇌ 3-Oxotetradecanoyl-CoA + CoA  (cytosol)
   Genes: Veillonella_sp_oral_taxon_158_str_F0412__.RAST.CDS.1903
   MetaNetX MNXR347

6. acetyl-CoA C-acyltransferase (tetradecanoyl-CoA) (r) (ACACT7r), EC 2.3.1.16
   Acetyl-CoA + Tetradecanoyl-CoA (n-C14:0CoA) ⇌ 3-oxopalmitoyl-CoA(4-) + CoA  (cytosol)
   Genes: Veillonella_sp_oral_taxon_158_str_F0412__.RAST.CDS.1903
   MetaNetX MNXR348

7. Acetyl Coenzyme A Carboxylase (ACCOAC), EC 6.4.1.2
   Acetyl-CoA + ATP + Bicarbonate → ADP + H+ + Malonyl-CoA + phosphate  (cytosol)
   Genes: Veillonella_sp_oral_taxon_158_str_F0412__.RAST.CDS.1572
   Rhea 11311; KEGG R00742; MetaNetX MNXR95219

8. Malonyl Coenzyme A-Acp Transacylase (MCOATA), EC 2.3.1.85
   acyl carrier protein + Malonyl-CoA ⇌ CoA + Malonyl-[acyl-carrier protein]  (cytosol)
   Genes: Veillonella_sp_oral_taxon_158_str_F0412__.RAST.CDS.1951
   MetaNetX MNXR35619

9. Acetyl Coenzyme A Acp Transacylase (ACOATA), EC 2.3.1.38
   acyl carrier protein + Acetyl-CoA ⇌ Acetyl-ACP + CoA  (cytosol)
   Genes: Veillonella_sp_oral_taxon_158_str_F0412__.RAST.CDS.1949 and Veillonella_sp_oral_taxon_158_str_F0412__.RAST.CDS.1955
   MetaNetX MNXR35617

Genes: Veillonella_sp_oral_taxon_158_str_F0412__.RAST.CDS.1903, Veillonella_sp_oral_taxon_158_str_F0412__.RAST.CDS.1572, Veillonella_sp_oral_taxon_158_str_F0412__.RAST.CDS.1949, Veillonella_sp_oral_taxon_158_str_F0412__.RAST.CDS.1955, Veillonella_sp_oral_taxon_158_str_F0412__.RAST.CDS.1951